One subsystem of new_model_v2 (LewisLabUCSD/celegans_reconciliation), a genome-scale metabolic model of an organism or community that the file does not name: 442 reactions and 16 genes (part 2 of 2).

reaction | equation | compartment | EC | gene rule | PMID
dGDP and dCDP transport | dGDP [cytosol] + dCDP [mitochondrion] → dCDP [cytosol] + dGDP [mitochondrion] | several | - | ND | -
ATP and dCDP transport | ATP [mitochondrion] + dCDP [cytosol] → ATP [cytosol] + dCDP [mitochondrion] | several | - | ND | -
dTTP and dCDP transport | dTTP [cytosol] + dCDP [mitochondrion] → dCDP [cytosol] + dTTP [mitochondrion] | several | - | ND | -
dUDP and dCDP transport | dCDP [cytosol] + dUDP [mitochondrion] → dUDP [cytosol] + dCDP [mitochondrion] | several | - | ND | -
dUTP and dCDP transport | dUTP [cytosol] + dCDP [mitochondrion] → dCDP [cytosol] + dUTP [mitochondrion] | several | - | ND | -
dGDP and dCDP transport | dCDP [cytosol] + dGDP [mitochondrion] → dGDP [cytosol] + dCDP [mitochondrion] | several | - | ND | -
dGTP and dCDP transport | dGTP [cytosol] + dCDP [mitochondrion] → dCDP [cytosol] + dGTP [mitochondrion] | several | - | ND | -
ADP and dCDP transport | ADP [mitochondrion] + dCDP [cytosol] → ADP [cytosol] + dCDP [mitochondrion] | several | - | ND | -
dUDP and dCDP transport | dUDP [cytosol] + dCDP [mitochondrion] → dCDP [cytosol] + dUDP [mitochondrion] | several | - | ND | -
dUDP and dGDP transport | dGDP [cytosol] + dUDP [mitochondrion] → dUDP [cytosol] + dGDP [mitochondrion] | several | - | ND | -
dGDP and dATP transport | dATP [cytosol] + dGDP [mitochondrion] → dGDP [cytosol] + dATP [mitochondrion] | several | - | ND | -
dGDP and ATP transport | ATP [mitochondrion] + dGDP [cytosol] → ATP [cytosol] + dGDP [mitochondrion] | several | - | ND | -
dGDP and dGTP transport | dGTP [cytosol] + dGDP [mitochondrion] → dGDP [cytosol] + dGTP [mitochondrion] | several | - | ND | -
dTDP and dGDP transport | dGDP [cytosol] + dTDP [mitochondrion] → dTDP [cytosol] + dGDP [mitochondrion] | several | - | ND | -
dGDP and dCTP transport | dCTP [cytosol] + dGDP [mitochondrion] → dGDP [cytosol] + dCTP [mitochondrion] | several | - | ND | -
dUTP and dGDP transport | dUTP [cytosol] + dGDP [mitochondrion] → dGDP [cytosol] + dUTP [mitochondrion] | several | - | ND | -
dUDP and dGDP transport | dUDP [cytosol] + dGDP [mitochondrion] → dGDP [cytosol] + dUDP [mitochondrion] | several | - | ND | -
dUDP and dGTP transport | dGTP [cytosol] + dUDP [mitochondrion] → dUDP [cytosol] + dGTP [mitochondrion] | several | - | ND | -
dUDP and ADP transport | ADP [mitochondrion] + dUDP [cytosol] → ADP [cytosol] + dUDP [mitochondrion] | several | - | ND | -
dUDP and dUTP transport | dUTP [cytosol] + dUDP [mitochondrion] → dUDP [cytosol] + dUTP [mitochondrion] | several | - | ND | -
dUDP and ATP transport | ATP [mitochondrion] + dUDP [cytosol] → ATP [cytosol] + dUDP [mitochondrion] | several | - | ND | -
dUDP and dCTP transport | dCTP [cytosol] + dUDP [mitochondrion] → dUDP [cytosol] + dCTP [mitochondrion] | several | - | ND | -
dTTP and dUDP transport | dTTP [cytosol] + dUDP [mitochondrion] → dUDP [cytosol] + dTTP [mitochondrion] | several | - | ND | -
dTDP and dGDP transport | dTDP [cytosol] + dGDP [mitochondrion] → dGDP [cytosol] + dTDP [mitochondrion] | several | - | ND | -
dTDP and dUTP transport | dUTP [cytosol] + dTDP [mitochondrion] → dTDP [cytosol] + dUTP [mitochondrion] | several | - | ND | -
dTDP and ADP transport | ADP [mitochondrion] + dTDP [cytosol] → ADP [cytosol] + dTDP [mitochondrion] | several | - | ND | -
dTDP and dTTP transport | dTTP [cytosol] + dTDP [mitochondrion] → dTDP [cytosol] + dTTP [mitochondrion] | several | - | ND | -
dTDP and dCDP transport | dTDP [cytosol] + dCDP [mitochondrion] → dCDP [cytosol] + dTDP [mitochondrion] | several | - | ND | -
dTDP and dGTP transport | dGTP [cytosol] + dTDP [mitochondrion] → dTDP [cytosol] + dGTP [mitochondrion] | several | - | ND | -
dATP and dCDP transport | dATP [cytosol] + dCDP [mitochondrion] → dCDP [cytosol] + dATP [mitochondrion] | several | - | ND | -
dCDP and dCTP transport | dCTP [cytosol] + dCDP [mitochondrion] → dCDP [cytosol] + dCTP [mitochondrion] | several | - | ND | -
dTTP and ATP transport | ATP [mitochondrion] + dTTP [cytosol] → ATP [cytosol] + dTTP [mitochondrion] | several | - | ND | -
Sucrose transport | Sucrose [extracellular space] → Sucrose [cytosol] | several | - | ND | -
NMN transport | NMN [extracellular space] → NMN [cytosol] | several | - | ND | -
NMN transport | NMN [cytosol] ⇌ NMN [mitochondrion] | several | - | ND | -
Superoxide anion transport | Superoxide anion [cytosol] ⇌ Superoxide anion [mitochondrion] | several | - | ND | -
Inosine transport | Inosine [extracellular space] ⇌ Inosine [cytosol] | several | - | ND | -
Inosine transport | Inosine [cytosol] ⇌ Inosine [mitochondrion] | several | - | ND | -
globoside  transport | globoside [cytosol] ⇌ globoside [extracellular space] | several | - | ND | -
5-Hydroxy-L-tryptophan transport | 2 ATP [cytosol] + 2 H2O [cytosol] + 3 5-Hydroxy-L-tryptophan [cytosol] → 2 ADP [cytosol] + 2 H+ [cytosol] + 2 Phosphate [cytosol] + 3 5-Hydroxy-L-tryptophan [extracellular space] | several | - | ND | -
Nicotinamide transport | Nicotinamide [extracellular space] → Nicotinamide [cytosol] | several | - | ND | -
dUTP and ATP transport | ATP [mitochondrion] + dUTP [cytosol] → ATP [cytosol] + dUTP [mitochondrion] | several | - | ND | -
pentaglutamyl folate (THF) transport | pentaglutamyl folate (THF) [mitochondrion] → pentaglutamyl folate (THF) [cytosol] | several | - | ND | -
Maltose transport | Maltose [extracellular space] ⇌ Maltose [cytosol] | several | - | ND | -
L-Arginine transport | L-Arginine [extracellular space] ⇌ L-Arginine [cytosol] | several | - | ND | -
L-Arginine transport | L-Arginine [cytosol] ⇌ L-Arginine [mitochondrion] | several | - | ND | -
D-Galactose transport | D-Galactose [extracellular space] ⇌ D-Galactose [cytosol] | several | - | ND | -
Glycolaldehyde transport | Glycolaldehyde [extracellular space] ⇌ Glycolaldehyde [cytosol] | several | - | ND | -
Glycolaldehyde transport | Glycolaldehyde [cytosol] ⇌ Glycolaldehyde [mitochondrion] | several | - | ND | -
D-Glucosamine 6-phosphate transport | D-Glucosamine 6-phosphate [extracellular space] ⇌ D-Glucosamine 6-phosphate [cytosol] | several | - | ND | -
Cytidine transport | Cytidine [extracellular space] ⇌ Cytidine [cytosol] | several | - | ND | -
Cytidine transport | Cytidine [cytosol] ⇌ Cytidine [mitochondrion] | several | - | ND | -
Norepinephrine transport | Norepinephrine [extracellular space] ⇌ Norepinephrine [cytosol] | several | - | ND | -
Deoxyguanosine transport | Deoxyguanosine [extracellular space] ⇌ Deoxyguanosine [cytosol] | several | - | ND | -
Deoxyguanosine transport | Deoxyguanosine [cytosol] ⇌ Deoxyguanosine [mitochondrion] | several | - | ND | -
L-Aspartate transport | L-Aspartate [extracellular space] ⇌ L-Aspartate [cytosol] | several | - | ND | -
L-Aspartate transport | L-Aspartate [cytosol] ⇌ L-Aspartate [mitochondrion] | several | - | ND | -
L-Aspartate and 3-Sulfino-L-alanine transport | L-Aspartate [cytosol] + 3-Sulfino-L-alanine [mitochondrion] ⇌ L-Aspartate [mitochondrion] + 3-Sulfino-L-alanine [cytosol] | several | - | ND | -
Sodium and Selenate transport | 3 Sodium [extracellular space] + Selenate [extracellular space] ⇌ Selenate [cytosol] + 3 Sodium [cytosol] | several | - | ND | -
Thymidine transport | Thymidine [extracellular space] → Thymidine [cytosol] | several | - | ND | -
Thymidine transport | Thymidine [cytosol] ⇌ Thymidine [mitochondrion] | several | - | ND | -
tetradecanoate (n-C14:0) transport | tetradecanoate (n-C14:0) [extracellular space] → tetradecanoate (n-C14:0) [cytosol] | several | - | ND | -
L-Alanine transport | L-Alanine [extracellular space] ⇌ L-Alanine [cytosol] | several | - | ND | -
alanine transport into mitochondria | L-Alanine [cytosol] → L-Alanine [mitochondrion] | several | - | ND | -
D-Mannose transport | D-Mannose [extracellular space] ⇌ D-Mannose [cytosol] | several | - | ND | -
Phosphate transport | Phosphate [cytosol] ⇌ Phosphate [mitochondrion] | several | - | ND | -
L-Tyrosine transport | L-Tyrosine [extracellular space] ⇌ L-Tyrosine [cytosol] | several | - | ND | -
L-Tyrosine transport | L-Tyrosine [cytosol] ⇌ L-Tyrosine [mitochondrion] | several | - | ND | -
2-Hydroxybutyrate transport | 2-Hydroxybutyrate [extracellular space] ⇌ 2-Hydroxybutyrate [cytosol] | several | - | ND | -
Indole-3-acetate transport | Indole-3-acetate [cytosol] ⇌ Indole-3-acetate [mitochondrion] | several | - | ND | -
Indole-3-acetaldehyde transport | Indole-3-acetaldehyde [cytosol] ⇌ Indole-3-acetaldehyde [mitochondrion] | several | - | ND | -
5,10-Methylenetetrahydrofolate transport | 5,10-Methylenetetrahydrofolate [cytosol] ⇌ 5,10-Methylenetetrahydrofolate [mitochondrion] | several | - | ND | -
Thiocyanate transport | Thiocyanate [mitochondrion] → Thiocyanate [cytosol] | several | - | ND | -
Thiocyanate transport | Thiocyanate [cytosol] → Thiocyanate [extracellular space] | several | - | ND | -
ADP and dCTP transport | ADP [mitochondrion] + dCTP [cytosol] → ADP [cytosol] + dCTP [mitochondrion] | several | - | ND | -
L-Cysteine transport | L-Cysteine [extracellular space] ⇌ L-Cysteine [cytosol] | several | - | ND | -
cysteine transport to mitochondria | L-Cysteine [cytosol] → L-Cysteine [mitochondrion] | several | - | ND | -
Deoxyadenosine transport | Deoxyadenosine [extracellular space] ⇌ Deoxyadenosine [cytosol] | several | - | ND | -
ADPribose transport | ADPribose [extracellular space] → ADPribose [cytosol] | several | - | ND | -
ATP and dCTP transport | ATP [mitochondrion] + dCTP [cytosol] → ATP [cytosol] + dCTP [mitochondrion] | several | - | ND | -
Peptidyl-L-lysine transport | Peptidyl-L-lysine [extracellular space] ⇌ Peptidyl-L-lysine [cytosol] | several | - | ND | -
Histone-L-Lysine transport | Histone-L-Lysine [extracellular space] ⇌ Histone-L-Lysine [cytosol] | several | - | ND | -
S-Adenosyl-L-homocysteine transport | S-Adenosyl-L-homocysteine [cytosol] ⇌ S-Adenosyl-L-homocysteine [mitochondrion] | several | - | ND | -
O-Acetylcarnitine and L-Carnitine transport | L-Carnitine [mitochondrion] + O-Acetylcarnitine [cytosol] → L-Carnitine [cytosol] + O-Acetylcarnitine [mitochondrion] | several | - | ND | -
(S)-3-Methyl-2-oxopentanoate transport | (S)-3-Methyl-2-oxopentanoate [cytosol] ⇌ (S)-3-Methyl-2-oxopentanoate [mitochondrion] | several | - | ND | -
Ceramide 1-phosphate transport | ceramide 1-phosphate [cytosol] ⇌ ceramide 1-phosphate [extracellular space] | several | - | ND | -
Histamine transport | Histamine [extracellular space] ⇌ Histamine [cytosol] | several | - | ND | -
3alpha,7alpha,12alpha-Trihydroxy-5beta-cholestanoate transport | 3alpha,7alpha,12alpha-Trihydroxy-5beta-cholestanoate [mitochondrion] ⇌ 3alpha,7alpha,12alpha-Trihydroxy-5beta-cholestanoate [cytosol] | several | - | ND | -
D-Xylose transport | D-Xylose [extracellular space] ⇌ D-Xylose [cytosol] | several | - | ND | -
Taurine and Sodium transport | 2 Sodium [extracellular space] + Taurine [extracellular space] ⇌ Taurine [cytosol] + 2 Sodium [cytosol] | several | - | ND | -
3-Methylimidazoleacetic acid transport | 3-Methylimidazoleacetic acid [cytosol] ⇌ 3-Methylimidazoleacetic acid [extracellular space] | several | - | ND | -
Serotonin transport | Serotonin [extracellular space] ⇌ Serotonin [cytosol] | several | - | ND | -
Oxidized glutathione transport | Oxidized glutathione [extracellular space] → Oxidized glutathione [cytosol] | several | - | ND | -
S-Adenosyl-L-methionine transport | S-Adenosyl-L-methionine [extracellular space] → S-Adenosyl-L-methionine [cytosol] | several | - | ND | -
S-Adenosyl-L-methionine transport | S-Adenosyl-L-methionine [cytosol] ⇌ S-Adenosyl-L-methionine [mitochondrion] | several | - | ND | -
Adenosine transport | Adenosine [extracellular space] ⇌ Adenosine [cytosol] | several | - | ND | -
Adenosine transport | Adenosine [cytosol] ⇌ Adenosine [mitochondrion] | several | - | ND | -
Pyruvate transport | Pyruvate [extracellular space] ⇌ Pyruvate [cytosol] | several | - | ND | -
Pyruvate transport | Pyruvate [cytosol] ⇌ Pyruvate [mitochondrion] | several | - | ND | -
Guanosine transport | Guanosine [extracellular space] ⇌ Guanosine [cytosol] | several | - | ND | -
Guanosine transport | Guanosine [cytosol] ⇌ Guanosine [mitochondrion] | several | - | ND | -
7-alpha,27-Dihydroxycholesterol transport | 7-alpha,27-Dihydroxycholesterol [cytosol] ⇌ 7-alpha,27-Dihydroxycholesterol [extracellular space] | several | - | ND | -
Adenine transport | Adenine [extracellular space] ⇌ Adenine [cytosol] | several | - | ND | -
Adenine transport | Adenine [cytosol] ⇌ Adenine [mitochondrion] | several | - | ND | -
1-Methylnicotinamide transport | ATP [cytosol] + H2O [cytosol] + 1-Methylnicotinamide [cytosol] → ADP [cytosol] + H+ [cytosol] + Phosphate [cytosol] + 1-Methylnicotinamide [extracellular space] | several | - | ND | -
Vaccenic acid transport | Vaccenic acid [extracellular space] ⇌ Vaccenic acid [cytosol] | several | - | ND | -
3,4-Dihydroxyphenylethyleneglycol transport | 3,4-Dihydroxyphenylethyleneglycol [cytosol] ⇌ 3,4-Dihydroxyphenylethyleneglycol [extracellular space] | several | - | ND | -
Deoxyuridine transport | Deoxyuridine [extracellular space] ⇌ Deoxyuridine [cytosol] | several | - | ND | -
Formaldehyde transport | Formaldehyde [mitochondrion] ⇌ Formaldehyde [cytosol] | several | - | ND | -
Acetoacetate transport | Acetoacetate [extracellular space] ⇌ Acetoacetate [cytosol] | several | - | ND | -
Acetoacetate transport | Acetoacetate [cytosol] ⇌ Acetoacetate [mitochondrion] | several | - | ND | -
L-Asparagine transport | L-Asparagine [extracellular space] ⇌ L-Asparagine [cytosol] | several | - | ND | -
L-Asparagine transport | L-Asparagine [cytosol] ⇌ L-Asparagine [mitochondrion] | several | - | ND | -
L-Threonine transport | L-Threonine [extracellular space] ⇌ L-Threonine [cytosol] | several | - | ND | -
L-Threonine transport | L-Threonine [cytosol] ⇌ L-Threonine [mitochondrion] | several | - | ND | -
Spermine transport | Spermine [extracellular space] → Spermine [cytosol] | several | - | ND | -
Glyoxylate transport | Glyoxylate [cytosol] ⇌ Glyoxylate [mitochondrion] | several | - | ND | -
taurocholic acid transport | taurocholic acid [extracellular space] ⇌ taurocholic acid [cytosol] | several | - | ND | -
D-Alanine transport | D-Alanine [extracellular space] ⇌ D-Alanine [cytosol] | several | - | ND | -
D-Ribose transport | D-Ribose [extracellular space] ⇌ D-Ribose [cytosol] | several | - | ND | -
D-Erythrose 4-phosphate transport | D-Erythrose 4-phosphate [cytosol] ⇌ D-Erythrose 4-phosphate [mitochondrion] | several | - | ND | -
CMP transport | CMP [cytosol] ⇌ CMP [mitochondrion] | several | - | ND | -
Oxaloacetate transport | Oxaloacetate [cytosol] ⇌ Oxaloacetate [mitochondrion] | several | - | ND | -
Dihydroneopterin transport | Dihydroneopterin [cytosol] ⇌ Dihydroneopterin [mitochondrion] | several | - | ND | -
4-Hydroxy-2-oxoglutarate transport | 4-Hydroxy-2-oxoglutarate [cytosol] ⇌ 4-Hydroxy-2-oxoglutarate [mitochondrion] | several | - | ND | -
Dopamine transport | Dopamine [extracellular space] ⇌ Dopamine [cytosol] | several | - | ND | -
retinoyl glucuronide transport | retinoyl glucuronide [cytosol] → retinoyl glucuronide [extracellular space] | several | - | ND | -
arachidonic acid transport | arachidonic acid [extracellular space] ⇌ arachidonic acid [cytosol] | several | - | ND | -
Uridine transport | Uridine [extracellular space] ⇌ Uridine [cytosol] | several | - | ND | -
Uridine transport | Uridine [cytosol] ⇌ Uridine [mitochondrion] | several | - | ND | -
Pyridoxal transport | Pyridoxal [extracellular space] ⇌ Pyridoxal [cytosol] | several | - | ND | -
Sphingosine 1-phosphate transport | Sphingosine 1-phosphate [cytosol] ⇌ Sphingosine 1-phosphate [extracellular space] | several | - | ND | -
L-Arabinose transport | L-Arabinose [extracellular space] ⇌ L-Arabinose [cytosol] | several | - | ND | -
L-Leucine transport | L-Leucine [extracellular space] ⇌ L-Leucine [cytosol] | several | - | ND | -
L-Leucine transport | L-Leucine [cytosol] ⇌ L-Leucine [mitochondrion] | several | - | ND | -
5-Methyltetrahydrofolate transport | 5-Methyltetrahydrofolate [extracellular space] ⇌ 5-Methyltetrahydrofolate [cytosol] | several | - | ND | -
5-Methyltetrahydrofolate transport | 5-Methyltetrahydrofolate [cytosol] ⇌ 5-Methyltetrahydrofolate [mitochondrion] | several | - | ND | -
trans-4-Hydroxy-L-proline transport | trans-4-Hydroxy-L-proline [cytosol] ⇌ trans-4-Hydroxy-L-proline [mitochondrion] | several | - | ND | -
Spermidine transport | Spermidine [extracellular space] → Spermidine [cytosol] | several | - | ND | -
Dihydroxyacetone phosphate transport | Dihydroxyacetone phosphate [mitochondrion] → Dihydroxyacetone phosphate [cytosol] | several | - | ND | -
L-Arabinitol transport | L-Arabinitol [extracellular space] ⇌ L-Arabinitol [cytosol] | several | - | ND | -
4-Methyl-2-oxopentanoate transport | 4-Methyl-2-oxopentanoate [cytosol] → 4-Methyl-2-oxopentanoate [mitochondrion] | several | - | ND | -
heptaglutamyl folate (THF) transport | heptaglutamyl folate (THF) [mitochondrion] → heptaglutamyl folate (THF) [cytosol] | several | - | ND | -
Protoheme transport | Protoheme [mitochondrion] ⇌ Protoheme [cytosol] | several | - | ND | -
L-3-Amino-isobutanoate transport | L-3-Amino-isobutanoate [mitochondrion] → L-3-Amino-isobutanoate [cytosol] | several | - | ND | -
L-3-Amino-isobutanoate transport | L-3-Amino-isobutanoate [cytosol] → L-3-Amino-isobutanoate [extracellular space] | several | - | ND | -
cAMP transport | ATP [cytosol] + H2O [cytosol] + cAMP [cytosol] → ADP [cytosol] + H+ [cytosol] + Phosphate [cytosol] + cAMP [extracellular space] | several | - | ND | -
Deoxyribose transport | Deoxyribose [extracellular space] ⇌ Deoxyribose [cytosol] | several | - | ND | -
Coenzyme A transport | CoA [cytosol] ⇌ CoA [mitochondrion] | several | - | ND | -
Acetylcholine transport | 2 ATP [cytosol] + 2 H2O [cytosol] + 3 Acetylcholine [cytosol] → 2 ADP [cytosol] + 2 H+ [cytosol] + 2 Phosphate [cytosol] + 3 Acetylcholine [extracellular space] | several | - | ND | -
sphingosylphosphorylcholine  transport | sphingosylphosphorylcholine [cytosol] ⇌ sphingosylphosphorylcholine [extracellular space] | several | - | ND | -
Superoxide anion transport | Superoxide anion [cytosol] ⇌ Superoxide anion [extracellular space] | several | - | ND | -
H2O transport | H2O [extracellular space] ⇌ H2O [cytosol] | several | - | ND | -
Acetate transport | Acetate [extracellular space] ⇌ Acetate [cytosol] | several | - | ND | -
Acetate transport | Acetate [cytosol] ⇌ Acetate [mitochondrion] | several | - | ND | -
CO2 transport | CO2 [extracellular space] ⇌ CO2 [cytosol] | several | - | ND | -
myo-Inositol transport | myo-Inositol [extracellular space] ⇌ myo-Inositol [cytosol] | several | - | ND | -
L-Ascorbate transport | L-Ascorbate [extracellular space] ⇌ L-Ascorbate [cytosol] | several | - | ND | -
beta-Alanine transport | ATP [cytosol] + H2O [cytosol] + 3 beta-Alanine [cytosol] → ADP [cytosol] + H+ [cytosol] + Phosphate [cytosol] + 3 beta-Alanine [extracellular space] | several | - | ND | -
Phosphatidylserine (bacteria) transport | ATP [cytosol] + H2O [cytosol] + Phosphatidylserine (bacteria) [extracellular space] → ADP [cytosol] + H+ [cytosol] + Phosphate [cytosol] + Phosphatidylserine (bacteria) [cytosol] | several | - | ND | -
Phosphatidylserine (bacteria) transport | ATP [cytosol] + H2O [cytosol] + Phosphatidylserine (bacteria) [cytosol] → ADP [cytosol] + H+ [cytosol] + Phosphate [cytosol] + Phosphatidylserine (bacteria) [mitochondrion] | several | - | ND | -
Phosphatidylserine (bacteria) transport | Phosphatidylserine (bacteria) [cytosol] ⇌ Phosphatidylserine (bacteria) [mitochondrion] | several | - | ND | -
Phosphatidylserine transport | ATP [cytosol] + H2O [cytosol] + Phosphatidylserine [extracellular space] → ADP [cytosol] + H+ [cytosol] + Phosphate [cytosol] + Phosphatidylserine [cytosol] | several | - | ND | -
Phosphatidylserine transport | ATP [cytosol] + H2O [cytosol] + Phosphatidylserine [cytosol] → ADP [cytosol] + H+ [cytosol] + Phosphate [cytosol] + Phosphatidylserine [mitochondrion] | several | - | ND | -
Phosphatidylserine transport | Phosphatidylserine [cytosol] ⇌ Phosphatidylserine [mitochondrion] | several | - | ND | -
27-Hydroxycholesterol transport | 27-Hydroxycholesterol [cytosol] ⇌ 27-Hydroxycholesterol [mitochondrion] | several | - | ND | -
7alpha,12alpha-Dihydroxycholest-4-en-3-one transport | 7alpha,12alpha-Dihydroxycholest-4-en-3-one [mitochondrion] ⇌ 7alpha,12alpha-Dihydroxycholest-4-en-3-one [cytosol] | several | - | ND | -
4-Hydroxybenzoate transport | 4-Hydroxybenzoate [cytosol] ⇌ 4-Hydroxybenzoate [mitochondrion] | several | - | ND | -
Ammonium transport | Ammonium [cytosol] ⇌ Ammonium [mitochondrion] | several | - | ND | -
3-(4-Hydroxyphenyl)pyruvate transport | 3-(4-Hydroxyphenyl)pyruvate [cytosol] ⇌ 3-(4-Hydroxyphenyl)pyruvate [mitochondrion] | several | - | ND | -
3-Methyl-2-oxobutanoate transport | 3-Methyl-2-oxobutanoate [cytosol] ⇌ 3-Methyl-2-oxobutanoate [mitochondrion] | several | - | ND | -
Pantetheine 4'-phosphate transport | Pantetheine 4-phosphate [cytosol] ⇌ Pantetheine 4-phosphate [mitochondrion] | several | - | ND | -
androsterone glucuronide transport | ATP [cytosol] + H2O [cytosol] + androsterone glucuronide [cytosol] → ADP [cytosol] + H+ [cytosol] + Phosphate [cytosol] + androsterone glucuronide [extracellular space] | several | - | ND | -
Adenosine 3',5'-bisphosphate transport | Adenosine 3,5-bisphosphate [extracellular space] ⇌ Adenosine 3,5-bisphosphate [cytosol] | several | - | ND | -
Adenosine 3',5'-bisphosphate transport | Adenosine 3,5-bisphosphate [cytosol] ⇌ Adenosine 3,5-bisphosphate [mitochondrion] | several | - | ND | -
Mixed transport | ATP [cytosol] + H2O [cytosol] → ADP [cytosol] + Phosphate [cytosol] + H+ [extracellular space] | several | - | ND | -
Melibiose transport | Melibiose [extracellular space] → Melibiose [cytosol] | several | - | ND | -
L-Serine transport | L-Serine [extracellular space] ⇌ L-Serine [cytosol] | several | - | ND | -
L-Serine transport | L-Serine [cytosol] ⇌ L-Serine [mitochondrion] | several | - | ND | -
Methylglyoxal transport | Methylglyoxal [cytosol] → Methylglyoxal [extracellular space] | several | - | ND | -
Sodium transport | Sodium [extracellular space] ⇌ Sodium [cytosol] | several | - | ND | -
Quinolinate transport | Quinolinate [cytosol] ⇌ Quinolinate [mitochondrion] | several | - | ND | -
L-Tryptophan transport | L-Tryptophan [extracellular space] ⇌ L-Tryptophan [cytosol] | several | - | ND | -
L-Tryptophan transport | L-Tryptophan [cytosol] ⇌ L-Tryptophan [mitochondrion] | several | - | ND | -
Hypoxanthine transport | Hypoxanthine [extracellular space] ⇌ Hypoxanthine [cytosol] | several | - | ND | -
Phosphatidylcholine transport | ATP [cytosol] + H2O [cytosol] + Phosphatidylcholine [mitochondrion] → ADP [cytosol] + H+ [cytosol] + Phosphate [cytosol] + Phosphatidylcholine [cytosol] | several | - | ND | -
Phosphatidylcholine transport | ATP [cytosol] + H2O [cytosol] + Phosphatidylcholine [cytosol] ⇌ ADP [cytosol] + H+ [cytosol] + Phosphate [cytosol] + Phosphatidylcholine [extracellular space] | several | - | ND | -
4-Aminobutanoate transport | 4-Aminobutanoate [extracellular space] ⇌ 4-Aminobutanoate [cytosol] | several | - | ND | -
4-Aminobutanoate transport | 4-Aminobutanoate [cytosol] ⇌ 4-Aminobutanoate [mitochondrion] | several | - | ND | -
D-Lactate transport | D-Lactate [extracellular space] ⇌ D-Lactate [cytosol] | several | - | ND | -
D-Lactate transport | D-Lactate [cytosol] ⇌ D-Lactate [mitochondrion] | several | - | ND | -
3,4-Dihydroxy-L-phenylalanine transport | 3,4-Dihydroxy-L-phenylalanine [extracellular space] ⇌ 3,4-Dihydroxy-L-phenylalanine [cytosol] | several | - | ND | -
4-Hydroxyphenylacetate transport | 4-Hydroxyphenylacetate [cytosol] ⇌ 4-Hydroxyphenylacetate [extracellular space] | several | - | ND | -
Pyridoxamine transport | Pyridoxamine [extracellular space] ⇌ Pyridoxamine [cytosol] | several | - | ND | -
(S)-3-Hydroxybutanoate transport | (S)-3-Hydroxybutanoate [extracellular space] ⇌ (S)-3-Hydroxybutanoate [cytosol] | several | - | ND | -
(S)-3-Hydroxybutanoate transport | (S)-3-Hydroxybutanoate [cytosol] ⇌ (S)-3-Hydroxybutanoate [mitochondrion] | several | - | ND | -
Na+/K+ exchanging ATPase | ATP [cytosol] + H2O [cytosol] + 2 potassium [extracellular space] + 3 Sodium [cytosol] → ADP [cytosol] + H+ [cytosol] + Phosphate [cytosol] + 2 potassium [cytosol] + 3 Sodium [extracellular space] | several | - | (B0365.3 or C01G12.8 or cF27C1.7 or cC34E10.6 or Y105E8A.12) and (C17E4.9 or C43F9.6 or F55F3.3) | -
potassium and Sodium and D-Aspartate transport | potassium [cytosol] + 3 Sodium [extracellular space] + D-Aspartate [extracellular space] → D-Aspartate [cytosol] + potassium [extracellular space] + 3 Sodium [cytosol] | several | - | ND | -
potassium transport | potassium [extracellular space] ⇌ potassium [cytosol] | several | - | ND | -
chloride uptake with hydroxide exchange | 2 Chloride [extracellular space] + hydroxide ion [cytosol] → 2 Chloride [cytosol] + hydroxide ion [extracellular space] | several | - | ND | -
Sulfate and Chloride transport | Chloride [cytosol] + 2 Sulfate [extracellular space] → 2 Sulfate [cytosol] + Chloride [extracellular space] | several | - | ND | -
Bicarbonate and Chloride transport | Bicarbonate [extracellular space] + Chloride [cytosol] ⇌ Bicarbonate [cytosol] + Chloride [extracellular space] | several | - | ND | -
Bicarbonate and Chloride transport | 2 Bicarbonate [cytosol] + Chloride [extracellular space] → 2 Bicarbonate [extracellular space] + Chloride [cytosol] | several | - | ND | -
Bilirubin beta-diglucuronide and Bicarbonate transport | Bicarbonate [cytosol] + Bilirubin beta-diglucuronide [extracellular space] ⇌ Bicarbonate [extracellular space] + Bilirubin beta-diglucuronide [cytosol] | several | - | ND | -
Bicarbonate and Prostaglandin D2 transport | Bicarbonate [cytosol] + Prostaglandin D2 [extracellular space] ⇌ Prostaglandin D2 [cytosol] + Bicarbonate [extracellular space] | several | - | ND | -
Bicarbonate and Cholate transport | Bicarbonate [cytosol] + Cholate [extracellular space] ⇌ Cholate [cytosol] + Bicarbonate [extracellular space] | several | - | ND | -
Cholate transport | ATP [cytosol] + H2O [cytosol] + Cholate [cytosol] → ADP [cytosol] + H+ [cytosol] + Phosphate [cytosol] + Cholate [extracellular space] | several | - | ND | -
Sodium and Cholate transport | 2 Sodium [extracellular space] + Cholate [extracellular space] → Cholate [cytosol] + 2 Sodium [cytosol] | several | - | ND | -
Bicarbonate and Bilirubin transport | Bicarbonate [cytosol] + Bilirubin [extracellular space] ⇌ Bicarbonate [extracellular space] + Bilirubin [cytosol] | several | - | ND | -
Bicarbonate and Chloride transport | Bicarbonate [cytosol] + 2 Chloride [extracellular space] → Bicarbonate [extracellular space] + 2 Chloride [cytosol] | several | - | ND | -
Iodide and Chloride transport | 2 Iodide [cytosol] + Chloride [extracellular space] → Chloride [cytosol] + 2 Iodide [extracellular space] | several | - | ND | -
iodide transport | Iodide [extracellular space] ⇌ Iodide [cytosol] | several | - | ND | -
2-Oxobutanoate transport (mitochondria/cytosol) | 2-Oxobutanoate [mitochondrion] → 2-Oxobutanoate [cytosol] | several | - | ND | -
2-Oxobutanoate transport (cytosol/mitochondria) | 2-Oxobutanoate [cytosol] → 2-Oxobutanoate [mitochondrion] | several | - | ND | -
cholesterol uptake | Cholesterol [extracellular space] → Cholesterol [cytosol] | several | - | ZK721.1 | -
Cholesterol transport | Cholesterol [cytosol] ⇌ Cholesterol [mitochondrion] | several | - | ND | -
Cholesterol transport | ATP [cytosol] + H2O [cytosol] + Cholesterol [cytosol] → ADP [cytosol] + H+ [cytosol] + Phosphate [cytosol] + Cholesterol [extracellular space] | several | - | ND | -

Subsystem: Transport